JB_bin_3_pep (JianfengLiu1/Biohydrogen_GEMs_iMeta): Exchange and demand reactions
Organism: an organism or community that the file does not name
2 reactions.

Boundary reactions, extracellular space, both ways: L-Fucose; Propanoyl phosphate.